One subsystem of AGORA2 Escherichia coli 2729250, a genome-scale metabolic model of Escherichia coli 2729250, version 2.01: 18 reactions and 8 genes.

reaction | equation | compartment | EC | gene rule | PMID
Hydrolysis of L-alanyl-L-aspartate | L-alanyl-L-aspartate + H2O <-> L-alanine + L-aspartate | cytosol | 3.4.11.23 | (EC2729250_RS00815 or WP_001018194.1) or EC2729250_RS23890 or EC2729250_RS13120 or EC2729250_RS05140 or EC2729250_RS01320 or EC2729250_RS13780 or EC2729250_RS23510 | -
Hydrolysis of L-alanyl-L-glutamine | L-alanyl-L-glutamine + H2O <-> L-alanine + L-glutamine | cytosol | 3.4.11.23 | (EC2729250_RS00815 or WP_001018194.1) or EC2729250_RS23890 or EC2729250_RS13120 or EC2729250_RS05140 or EC2729250_RS01320 or EC2729250_RS13780 or EC2729250_RS23510 | -
Hydrolysis of L-alanyl-L-glutamate | L-alanyl-L-glutamate + H2O <-> L-alanine + L-glutamate | cytosol | 3.4.11.23 | (EC2729250_RS00815 or WP_001018194.1) or EC2729250_RS23890 or EC2729250_RS13120 or EC2729250_RS05140 or EC2729250_RS01320 or EC2729250_RS13780 or EC2729250_RS23510 | -
Hydrolysis of L-alanylglycine | L-alanylglycine + H2O <-> L-alanine + Glycine | cytosol | 3.4.11.23 | (WP_001018194.1 or EC2729250_RS00815) or EC2729250_RS23890 or EC2729250_RS13120 or EC2729250_RS05140 or EC2729250_RS01320 or EC2729250_RS13780 or EC2729250_RS23510 | -
Hydrolysis of L-alanyl-L-histidine | L-alanyl-L-histidine + H2O <-> L-alanine + L-histidine | cytosol | 3.4.11.23 | (EC2729250_RS00815 or WP_001018194.1) or EC2729250_RS23890 or EC2729250_RS13120 or EC2729250_RS05140 or EC2729250_RS01320 or EC2729250_RS13780 or EC2729250_RS23510 | -
Hydrolysis of L-alanyl-L-leucine | L-alanyl-L-leucine + H2O <-> L-alanine + L-leucine | cytosol | 3.4.11.23 | (EC2729250_RS00815 or WP_001018194.1) or EC2729250_RS23890 or EC2729250_RS13120 or EC2729250_RS05140 or EC2729250_RS01320 or EC2729250_RS13780 or EC2729250_RS23510 | -
Hydrolysis of L-alanyl-L-threonine | L-alanyl-L-threonine + H2O <-> L-alanine + L-threonine | cytosol | 3.4.11.23 | (WP_001018194.1 or EC2729250_RS00815) or EC2729250_RS23890 or EC2729250_RS13120 or EC2729250_RS05140 or EC2729250_RS01320 or EC2729250_RS13780 or EC2729250_RS23510 | -
Hydrolysis of L-methionyl-L-alanine | H2O + L-methionyl-L-alanine <-> L-alanine + L-methionine | cytosol | 3.4.11.23 | (WP_001018194.1 or EC2729250_RS00815) or EC2729250_RS23890 or EC2729250_RS13120 or EC2729250_RS05140 or EC2729250_RS01320 or EC2729250_RS13780 or EC2729250_RS23510 | -
Hydrolysis of Glycyl-L-methionine | Glycyl-L-methionine + H2O <-> Glycine + L-methionine | cytosol | 3.4.11.23 | (WP_001018194.1 or EC2729250_RS00815) or EC2729250_RS23890 or EC2729250_RS13120 or EC2729250_RS05140 or EC2729250_RS01320 or EC2729250_RS13780 or EC2729250_RS23510 | -
Hydrolysis of Glycyl-L-asparagine | Glycyl-L-asparagine + H2O <-> L-asparagine + Glycine | cytosol | 3.4.11.23 | (WP_001018194.1 or EC2729250_RS00815) or EC2729250_RS23890 or EC2729250_RS13120 or EC2729250_RS05140 or EC2729250_RS01320 or EC2729250_RS13780 or EC2729250_RS23510 | -
Hydrolysis of Glycyl-L-aspartate | Glycyl-L-aspartate + H2O <-> L-aspartate + Glycine | cytosol | 3.4.11.23 | (EC2729250_RS00815 or WP_001018194.1) or EC2729250_RS23890 or EC2729250_RS13120 or EC2729250_RS05140 or EC2729250_RS01320 or EC2729250_RS13780 or EC2729250_RS23510 | -
Hydrolysis of Glycyl-L-glutamine | Glycyl-L-glutamine + H2O <-> L-glutamine + Glycine | cytosol | 3.4.11.23 | (EC2729250_RS00815 or WP_001018194.1) or EC2729250_RS23890 or EC2729250_RS13120 or EC2729250_RS05140 or EC2729250_RS01320 or EC2729250_RS13780 or EC2729250_RS23510 | -
Hydrolysis of Glycyl-L-glutamate | Glycyl-L-glutamate + H2O <-> L-glutamate + Glycine | cytosol | 3.4.11.23 | (EC2729250_RS00815 or WP_001018194.1) or EC2729250_RS23890 or EC2729250_RS13120 or EC2729250_RS05140 or EC2729250_RS01320 or EC2729250_RS13780 or EC2729250_RS23510 | -
Hydrolysis of Glycylleucine | Glycylleucine + H2O <-> Glycine + L-leucine | cytosol | 3.4.11.2 | (EC2729250_RS00815 or WP_001018194.1) or EC2729250_RS23890 or EC2729250_RS13120 or EC2729250_RS05140 or EC2729250_RS01320 or EC2729250_RS13780 or EC2729250_RS23510 | -
Hydrolysis of Glycylphenylalanine | Glycylphenylalanine + H2O <-> Glycine + L-phenylalanine | cytosol | 3.4.11.2 | (WP_001018194.1 or EC2729250_RS00815) or EC2729250_RS23890 or EC2729250_RS13120 or EC2729250_RS05140 or EC2729250_RS01320 or EC2729250_RS13780 or EC2729250_RS23510 | -
Hydrolysis of Prolylglycine | Glycylproline + H2O <-> Glycine + L-proline | cytosol | 3.4.13.18 | (EC2729250_RS00815 or WP_001018194.1) or EC2729250_RS23890 or EC2729250_RS13120 or EC2729250_RS05140 or EC2729250_RS01320 or EC2729250_RS13780 or EC2729250_RS23510 | -
Hydrolysis of Glycyl-L-tyrosine | Glycyl-L-tyrosine + H2O <-> Glycine + L-tyrosine | cytosol | 3.4.11.23 | (EC2729250_RS00815 or WP_001018194.1) or EC2729250_RS23890 or EC2729250_RS13120 or EC2729250_RS05140 or EC2729250_RS01320 or EC2729250_RS13780 or EC2729250_RS23510 | -
Gly-Cys aminopeptidase | Gly-Cys + H2O -> L-cysteine + Glycine | cytosol | - | (EC2729250_RS00815 or WP_001018194.1) or EC2729250_RS23890 or EC2729250_RS13120 or EC2729250_RS05140 or EC2729250_RS01320 or EC2729250_RS13780 or EC2729250_RS23510 | -

Genes: EC2729250_RS00815, WP_001018194.1, EC2729250_RS23890, EC2729250_RS13120, EC2729250_RS05140, EC2729250_RS01320, EC2729250_RS13780, EC2729250_RS23510

Subsystem: Peptide metabolism